Degradation of aromatic compounds - Streptomyces globosus
KEGG pathway sgz01220
Organism: Streptomyces globosus (Prokaryotes > Bacteria > Actinomycetota > Streptomyces)
Projected from a reference pathway through KEGG orthologs, so not all of it need apply to this organism.
Class: Pathway map

Reactions
  2-Hydroxymuconate <=> gamma-Oxalocrotonate (R03966, EC 5.3.2.6). Catalysed by 4-oxalocrotonate tautomerase: C0216_07640.
  2-Hydroxy-5-methyl-cis,cis-muconate <=> 2-Oxo-5-methyl-cis-muconate (R05389, EC 5.3.2.6). Catalysed by 4-oxalocrotonate tautomerase: C0216_07640.
  trans-Cinnamate => cis-3-(3-Carboxyethenyl)-3,5-cyclohexadiene-1,2-diol. trans-Cinnamate + Oxygen + NADH + H+ <=> cis-3-(3-Carboxyethenyl)-3,5-cyclohexadiene-1,2-diol + NAD+ (R06783, EC 1.14.12.19). Catalysed by 3-phenylpropionate/trans-cinnamate dioxygenase ferredoxin reductase component: C0216_23580, C0216_25070; 3-phenylpropionate/trans-cinnamate dioxygenase ferredoxin component: C0216_22680.
  trans-3-Hydroxycinnamate => trans-2,3-Dihydroxycinnamate. trans-3-Hydroxycinnamate + Oxygen + NADH + H+ <=> trans-2,3-Dihydroxycinnamate + H2O + NAD+ (R06787, EC 1.14.13.127). Catalysed by 3-(3-hydroxy-phenyl)propionate hydroxylase: C0216_07370.
  p-Tolualdehyde => Toluate. p-Tolualdehyde + NADP+ + H2O <=> Toluate + NADPH + H+ (R05289, EC 1.2.1.28). Catalysed by benzaldehyde dehydrogenase (NAD): C0216_12645.
  2-Methylbenzaldehyde => o-Toluate. 2-Methylbenzaldehyde + NADP+ + H2O <=> o-Toluate + NADPH + H+ (R05663, EC 1.2.1.28). Catalysed by benzaldehyde dehydrogenase (NAD): C0216_12645.
  3-Methylbenzaldehyde => m-Methylbenzoate. 3-Methylbenzaldehyde + NADP+ + H2O <=> m-Methylbenzoate + NADPH + H+ (R05664, EC 1.2.1.28). Catalysed by benzaldehyde dehydrogenase (NAD): C0216_12645.
  2-Oxo-2,3-dihydrofuran-5-acetate => 3-Oxoadipate. 2-Oxo-2,3-dihydrofuran-5-acetate + H2O <=> 3-Oxoadipate (R02991, EC 3.1.1.24). Catalysed by 3-oxoadipate enol-lactonase: C0216_03530.
  Benzaldehyde => Benzoate. Benzaldehyde + NAD+ + H2O <=> Benzoate + NADH + H+ (R01419, EC 1.2.1.28). Catalysed by benzaldehyde dehydrogenase (NAD): C0216_12645.
  2-Carboxy-2,5-dihydro-5-oxofuran-2-acetate => 2-Oxo-2,3-dihydrofuran-5-acetate. 2-Carboxy-2,5-dihydro-5-oxofuran-2-acetate <=> 2-Oxo-2,3-dihydrofuran-5-acetate + CO2 (R03470, EC 4.1.1.44). Catalysed by 4-carboxymuconolactone decarboxylase: C0216_07580.
  3-Hydroxybenzaldehyde => 3-Hydroxybenzoate. 3-Hydroxybenzaldehyde + NAD+ + H2O <=> 3-Hydroxybenzoate + NADH + H+ (R07667, EC 1.2.1.28). Catalysed by benzaldehyde dehydrogenase (NAD): C0216_12645.
  Phenol => 4-Hydroxybenzoate. 4-Hydroxybenzoate <=> Phenol + CO2 (R01238, EC 4.1.1.61). Catalysed by flavin prenyltransferase: C0216_02330.
  epsilon-Caprolactone => 6-Hydroxyhexanoic acid. epsilon-Caprolactone + H2O <=> 6-Hydroxyhexanoic acid (R03751, EC 3.1.1.83). Catalysed by epsilon-lactone hydrolase: C0216_18675.
  Adipate semialdehyde => Adipate. Adipate semialdehyde + NADP+ + H2O <=> Adipate + NADPH + H+ (R05099, EC 1.2.1.4). Catalysed by NADP-dependent aldehyde dehydrogenase: C0216_22605.
  (4R,7R)-4-Isopropenyl-7-methyl-2-oxo-oxepanone => (3R)-6-Hydroxy-3-isopropenyl-heptanoate. (4R,7R)-4-Isopropenyl-7-methyl-2-oxo-oxepanone + H2O <=> (3R)-6-Hydroxy-3-isopropenyl-heptanoate (R06390, EC 3.1.1.83). Catalysed by epsilon-lactone hydrolase: C0216_18675.
  3-(3-Hydroxyphenyl)propanoic acid => 3-(2,3-Dihydroxyphenyl)propanoate. 3-(3-Hydroxyphenyl)propanoic acid + Oxygen + NADH + H+ <=> 3-(2,3-Dihydroxyphenyl)propanoate + H2O + NAD+ (R06786, EC 1.14.13.127). Catalysed by 3-(3-hydroxy-phenyl)propionate hydroxylase: C0216_07370.
  Phenylpropanoate => cis-3-(Carboxy-ethyl)-3,5-cyclo-hexadiene-1,2-diol. Phenylpropanoate + Oxygen + NADH + H+ <=> cis-3-(Carboxy-ethyl)-3,5-cyclo-hexadiene-1,2-diol + NAD+ (R06782, EC 1.14.12.19). Catalysed by 3-phenylpropionate/trans-cinnamate dioxygenase ferredoxin reductase component: C0216_23580, C0216_25070; 3-phenylpropionate/trans-cinnamate dioxygenase ferredoxin component: C0216_22680.
  1-Hydroxymethylnaphthalene => 1-Naphthaldehyde. 1-Hydroxymethylnaphthalene + NAD+ <=> 1-Naphthaldehyde + NADH + H+ (R06917, EC 1.1.1.1). Catalysed by S-(hydroxymethyl)glutathione dehydrogenase / alcohol dehydrogenase: C0216_21905, C0216_24505.
  (2-Naphthyl)methanol => 2-Naphthaldehyde. (2-Naphthyl)methanol + NAD+ <=> 2-Naphthaldehyde + NADH + H+ (R06927, EC 1.1.1.1). Catalysed by S-(hydroxymethyl)glutathione dehydrogenase / alcohol dehydrogenase: C0216_21905, C0216_24505.
